Lactobacillus sp. HMSC066G01 (Tjmoutinho/Lactobacillus): Phenylalanine metabolism
Organism: Lactobacillus sp. HMSC066G01
3 reactions and 6 genes.
The model file names no subsystems; reactions are grouped by the subsystem or pathway that their identifiers have in BiGG, VMH, KEGG or MetaCyc, so a group may be only a fragment of its pathway.

reaction | equation | compartment | EC | gene rule | PMID
2-phenylacetamide amidohydrolase | H2O + H+ + 2-Phenylacetamide <-> NH3 + PACT | cytosol | 3.5.1.4 | 1739342_._3_._peg_._1825 | -
acetaldehyde:NAD+ oxidoreductase (CoA-acetylating) | NAD + CoA + Acetaldehyde <-> NADH + Acetyl-CoA + H+ | cytosol | 1.2.1.10 | 1739342_._3_._peg_._515 | -
L-Phenylalanine:2-oxoglutarate aminotransferase | 2-Oxoglutarate + L-Phenylalanine <-> L-Glutamate + Phenylpyruvate | cytosol | 2.6.1.1, 2.6.1.5, 2.6.1.57 | (1739342_._3_._peg_._2284 or 1739342_._3_._peg_._2652) or (1739342_._3_._peg_._582 or 1739342_._3_._peg_._593) | -